AGORA2 Enterococcus faecalis B2207: Aminosugar metabolism
Organism: Enterococcus faecalis B2207
12 reactions and 15 genes.

1. N-Acetylglucosamine Kinase, EC 2.7.1.59
   N-acetyl-D-glucosamine + ATP → N-acetyl-D-glucosamine 6-phosphate(2-) + ADP + proton  (cytosol)

2. N-Acetylglucosamine-6-Phosphate Deacetylase, EC 3.5.1.25
   N-acetyl-D-glucosamine 6-phosphate(2-) + Water → Acetate + D-Glucosamine 6-phosphate  (cytosol)
   Genes: S9Q_RS09410

3. Glucosamine-6-Phosphate Deaminase, EC 3.5.99.6
   D-Glucosamine 6-phosphate + Water → D-Fructose 6-phosphate + Ammonium  (cytosol)
   Genes: S9Q_RS05130 or S9Q_RS05205

4. Glutamine-Fructose-6-Phosphate Transaminase, EC 2.6.1.16
   D-Fructose 6-phosphate + L-glutamine → D-Glucosamine 6-phosphate + L-glutamate  (cytosol)
   Genes: 1157354.3.1832.peg

5. N-acetylmannosamine 6-phosphate epimerase, EC 5.1.3.9
   N-acetyl-D-mannosamine 6-phosphate(2-) ⇌ N-acetyl-D-glucosamine 6-phosphate(2-)  (cytosol)
   Genes: S9Q_RS05505

6. UDP-N-Acetylglucosamine Diphosphorylase, EC 2.7.7.23
   N-Acetyl-D-glucosamine 1-phosphate + proton + UTP → Diphosphate + UDP-N-acetyl-alpha-D-glucosamine(2-)  (cytosol)
   Genes: 1157354.3.96_5_4.peg

7. UDP-N-acetylglucosamine 2-epimerase, EC 5.1.3.14
   UDP-N-acetyl-alpha-D-glucosamine(2-) ⇌ UDP-N-acetyl-D-mannosamine  (cytosol)
   Genes: S9Q_RS15325

8. beta-1,4-N-acetylmannosaminyltransferase, EC 2.4.1.187
   UDP-N-acetyl-D-mannosamine + Undecaprenyl diphospho N-acetyl-glucosamine ⇌ N-Acetyl-beta-D-mannosaminyl-1,4-N-acetyl-D- glucosaminyldiphosphoundecaprenol + proton + UDP  (cytosol)
   Genes: S9Q_RS08680

9. UDP-N-acetyl-D-glucosamine 2-epimerase (Hydrolysis), EC 3.2.1.183, 5.1.3.14, 5.1.3.7
   Water + UDP-N-acetyl-alpha-D-glucosamine(2-) ⇌ N-acetyl-D-mannosamine + proton + UDP  (cytosol)
   Genes: S9Q_RS15325

10. UDP-N-Acetylglucosamine 4-Epimerase, EC 5.1.3.7
   UDP-N-acetyl-alpha-D-glucosamine(2-) ⇌ UDP-N-acetyl-D-galactosamine(2-)  (cytosol)
   Genes: S9Q_RS12585 or S9Q_RS08195 or S9Q_RS06005 or S9Q_RS14940

11. UDP-N-acetylglucosamine 1-carboxyvinyltransferase (EC 2.5.1.7)
   Phosphoenolpyruvate + UDP-N-acetyl-alpha-D-glucosamine(2-) ⇌ hydrogenphosphate + UDP-N-acetyl-3-O-(1-carboxyvinyl)-D-glucosamine  (cytosol)
   Genes: S9Q_RS08660 or S9Q_RS13875

12. UDPgalactopyranose mutase, EC 5.4.99.9
   UDP-D-galactose(2-) → UDP-D-galacto-1,4-furanose  (cytosol)
   Genes: S9Q_RS13485